A KEGG organism pathway
Organism: Bordetella bronchiseptica MO149 (Prokaryotes > Bacteria > Betaproteobacteria > Bordetella)
Genes are placed on KEGG's reference pathway by orthology. The organism may not use every step.

Reactions:
- Propenoyl-CoA <=> 3-Hydroxypropionyl-CoA. 3-Hydroxypropionyl-CoA <=> Propenoyl-CoA + H2O (R03045, EC 4.2.1.17). Catalysed by enoyl-CoA hydratase: BN115_4290; 3-hydroxyacyl-CoA dehydrogenase / enoyl-CoA hydratase / 3-hydroxybutyryl-CoA epimerase: BN115_1696.
- 3-Oxopropanoate => Acetyl-CoA. 3-Oxopropanoate + CoA + NAD+ <=> Acetyl-CoA + CO2 + NADH + H+ (R00705, EC 1.2.1.18, 1.2.1.27). Catalysed by malonate-semialdehyde dehydrogenase (acetylating) / methylmalonate-semialdehyde dehydrogenase: mmsA (BN115_0837), BN115_2208, BN115_3404.
- 3-Oxopropanoate => Acetyl-CoA. 3-Oxopropanoate + CoA + NADP+ <=> Acetyl-CoA + CO2 + NADPH + H+ (R00706, EC 1.2.1.18). Catalysed by malonate-semialdehyde dehydrogenase (acetylating) / methylmalonate-semialdehyde dehydrogenase: mmsA, BN115_2208, BN115_3404.
- 3-Oxopropanoate <=> beta-Alanine. L-Alanine + 3-Oxopropanoate <=> Pyruvate + beta-Alanine (R00907, EC 2.6.1.18). Catalysed by beta-alanine--pyruvate transaminase: BN115_0838.
- beta-Alanine <=> 3-Oxopropanoate. beta-Alanine + 2-Oxoglutarate <=> 3-Oxopropanoate + L-Glutamate (R00908, EC 2.6.1.19). Catalysed by 4-aminobutyrate aminotransferase: goaG (BN115_1709); 4-aminobutyrate aminotransferase / (S)-3-amino-2-methylpropionate transaminase / 5-aminovalerate transaminase: BN115_3155.
- beta-Alanine => Pantothenate. ATP + (R)-Pantoate + beta-Alanine <=> AMP + Diphosphate + Pantothenate (R02473, EC 6.3.2.1). Catalysed by pantoate--beta-alanine ligase: panC (BN115_4114).
- L-Aspartate => beta-Alanine. L-Aspartate <=> beta-Alanine + CO2 (R00489, EC 4.1.1.11, 4.1.1.15). Catalysed by aspartate 1-decarboxylase: panD (BN115_1940); glutamate decarboxylase: BN115_2465.
- Malonyl-CoA => Acetyl-CoA. Malonyl-CoA <=> Acetyl-CoA + CO2 (R00233, EC 4.1.1.9). Catalysed by malonyl-CoA decarboxylase: BN115_1790.
- 5,6-Dihydrouracil <=> 3-Ureidopropionate. 5,6-Dihydrouracil + H2O <=> 3-Ureidopropionate (R02269, EC 3.5.2.2). Catalysed by dihydropyrimidinase: BN115_1300.
- 3-Ureidopropionate <=> beta-Alanine. 3-Ureidopropionate + H2O <=> beta-Alanine + CO2 + Ammonia (R00905, EC 3.5.1.6). Catalysed by beta-ureidopropionase / N-carbamoyl-L-amino-acid hydrolase: BN115_1483, amaB (BN115_2475), amaB (BN115_2682), BN115_3158, BN115_4407.
- 3-Aminopropanal => beta-Alanine. 3-Aminopropanal + NAD+ + H2O <=> beta-Alanine + NADH + H+ (R00904, EC 1.2.1.3). Catalysed by aldehyde dehydrogenase (NAD+): BN115_4622, BN115_0718.
- 4-Aminobutyraldehyde => 4-Aminobutanoate. 4-Aminobutyraldehyde + NAD+ + H2O <=> 4-Aminobutanoate + NADH + H+ (R02549, EC 1.2.1.3). Catalysed by aldehyde dehydrogenase (NAD+): BN115_4622, BN115_0718.

The pathway described above: beta-Alanine metabolism - Bordetella bronchiseptica MO149
KEGG pathway bbm00410
Class: Metabolism > Metabolism of other amino acids
